Phenylalanine metabolism in Ligilactobacillus pobuzihii E100301 = KCTC 13174
Subsystem of Lactobacillus pobuzihii E100301 = KCTC 13174 (Tjmoutinho/Lactobacillus), a genome-scale metabolic model of Ligilactobacillus pobuzihii E100301 = KCTC 13174. It holds 3 reactions and 3 genes.
The model file names no subsystems; reactions are grouped by the subsystem or pathway that their identifiers have in BiGG, VMH, KEGG or MetaCyc, so a group may be only a fragment of its pathway.

reaction | equation | compartment | EC | gene rule | PMID
rxn00171_c: acetaldehyde:NAD+ oxidoreductase (CoA-acetylating) | NAD + CoA + Acetaldehyde <=> NADH + Acetyl-CoA + H+ | cytosol | 1.2.1.10 | 1242253_._4_._peg_._1609 | -
rxn04750_c: (S)-3-hydroxyacyl-CoA:NAD+ oxidoreductase | NAD + 4 H+ + (3S)-3-Hydroxyadipyl-CoA <=> NADH + 3-Oxoadipyl-CoA | cytosol | 1.1.1.157, 1.1.1.35 | 1242253_._4_._peg_._1036 or 1242253_._4_._peg_._1036 | -
rxn00493_c: L-Phenylalanine:2-oxoglutarate aminotransferase | 2-Oxoglutarate + L-Phenylalanine <=> L-Glutamate + Phenylpyruvate | cytosol | 2.6.1.1, 2.6.1.5, 2.6.1.57 | 1242253_._4_._peg_._203 | -

Genes: 1242253_._4_._peg_._1609, 1242253_._4_._peg_._1036, 1242253_._4_._peg_._203